Metabolic pathways - Clostridium perfringens SM101 (part 1 of 5)
KEGG pathway cpr01100
Organism: Clostridium perfringens SM101 (Prokaryotes > Bacteria > Clostridia > Clostridium)
Genes are placed on KEGG's reference pathway by orthology. The organism may not use every step.
Class: Pathway map

Fatty acid biosynthesis, elongation (module M00083, complete in this genome)
1) Acetyl-[acyl-carrier protein] + Malonyl-[acyl-carrier protein] <=> Acetoacetyl-[acp]. Acetyl-[acyl-carrier protein] + Malonyl-[acyl-carrier protein] <=> Acetoacetyl-[acp] + CO2 + Acyl-carrier protein (R04355, EC 2.3.1.179). Catalysed by 3-oxoacyl-[acyl-carrier-protein] synthase II: fabF (CPR_1139).
2) Acetoacetyl-[acp] <=> (3R)-3-Hydroxybutanoyl-[acyl-carrier protein]. (3R)-3-Hydroxybutanoyl-[acyl-carrier protein] + NADP+ <=> Acetoacetyl-[acp] + NADPH + H+ (R04533, EC 1.1.1.100). Catalysed by 3-oxoacyl-[acyl-carrier protein] reductase: fabG (CPR_1138), fabG (CPR_1893).
3) (3R)-3-Hydroxybutanoyl-[acyl-carrier protein] <=> But-2-enoyl-[acyl-carrier protein]. (3R)-3-Hydroxybutanoyl-[acyl-carrier protein] <=> But-2-enoyl-[acyl-carrier protein] + H2O (R04428, EC 4.2.1.59). Catalysed by 3-hydroxyacyl-[acyl-carrier-protein] dehydratase: fabZ (CPR_1141).
4) But-2-enoyl-[acyl-carrier protein] <=> Butyryl-[acp]. Butyryl-[acp] + NAD+ <=> But-2-enoyl-[acyl-carrier protein] + NADH + H+ (R04429, EC 1.3.1.9). Catalysed by enoyl-[acyl-carrier protein] reductase / trans-2-enoyl-CoA reductase (NAD+): CPR_2045.
5) Butyryl-[acp] + Malonyl-[acyl-carrier protein] <=> 3-Oxohexanoyl-[acp]. Butyryl-[acp] + Malonyl-[acyl-carrier protein] <=> 3-Oxohexanoyl-[acp] + CO2 + Acyl-carrier protein (R04952, EC 2.3.1.179). Catalysed by 3-oxoacyl-[acyl-carrier-protein] synthase II: fabF.
6) 3-Oxohexanoyl-[acp] <=> (3R)-3-Hydroxyhexanoyl-[acyl-carrier protein]. (3R)-3-Hydroxyhexanoyl-[acyl-carrier protein] + NADP+ <=> 3-Oxohexanoyl-[acp] + NADPH + H+ (R04953, EC 1.1.1.100). Catalysed by 3-oxoacyl-[acyl-carrier protein] reductase: fabG.
7) (3R)-3-Hydroxyhexanoyl-[acyl-carrier protein] <=> trans-Hex-2-enoyl-[acp]. (3R)-3-Hydroxyhexanoyl-[acyl-carrier protein] <=> trans-Hex-2-enoyl-[acp] + H2O (R04954, EC 4.2.1.59). Catalysed by 3-hydroxyacyl-[acyl-carrier-protein] dehydratase: fabZ.
8) trans-Hex-2-enoyl-[acp] <=> Hexanoyl-[acp]. Hexanoyl-[acp] + NAD+ <=> trans-Hex-2-enoyl-[acp] + NADH + H+ (R04955, EC 1.3.1.9). Catalysed by enoyl-[acyl-carrier protein] reductase / trans-2-enoyl-CoA reductase (NAD+): CPR_2045.
9) Hexanoyl-[acp] + Malonyl-[acyl-carrier protein] <=> 3-Oxooctanoyl-[acp]. Hexanoyl-[acp] + Malonyl-[acyl-carrier protein] <=> 3-Oxooctanoyl-[acp] + CO2 + Acyl-carrier protein (R04957, EC 2.3.1.179). Catalysed by 3-oxoacyl-[acyl-carrier-protein] synthase II: fabF.
10) 3-Oxooctanoyl-[acp] <=> (3R)-3-Hydroxyoctanoyl-[acyl-carrier protein]. (3R)-3-Hydroxyoctanoyl-[acyl-carrier protein] + NADP+ <=> 3-Oxooctanoyl-[acp] + NADPH + H+ (R04536, EC 1.1.1.100). Catalysed by 3-oxoacyl-[acyl-carrier protein] reductase: fabG.
11) (3R)-3-Hydroxyoctanoyl-[acyl-carrier protein] <=> trans-Oct-2-enoyl-[acp]. (3R)-3-Hydroxyoctanoyl-[acyl-carrier protein] <=> trans-Oct-2-enoyl-[acp] + H2O (R04537, EC 4.2.1.59). Catalysed by 3-hydroxyacyl-[acyl-carrier-protein] dehydratase: fabZ.
12) trans-Oct-2-enoyl-[acp] <=> Octanoyl-[acp]. Octanoyl-[acp] + NAD+ <=> trans-Oct-2-enoyl-[acp] + NADH + H+ (R04958, EC 1.3.1.9). Catalysed by enoyl-[acyl-carrier protein] reductase / trans-2-enoyl-CoA reductase (NAD+): CPR_2045.
13) Octanoyl-[acp] + Malonyl-[acyl-carrier protein] <=> 3-Oxodecanoyl-[acp]. Octanoyl-[acp] + Malonyl-[acyl-carrier protein] <=> 3-Oxodecanoyl-[acp] + CO2 + Acyl-carrier protein (R04960, EC 2.3.1.179). Catalysed by 3-oxoacyl-[acyl-carrier-protein] synthase II: fabF.
14) 3-Oxodecanoyl-[acp] <=> (3R)-3-Hydroxydecanoyl-[acyl-carrier protein]. (3R)-3-Hydroxydecanoyl-[acyl-carrier protein] + NADP+ <=> 3-Oxodecanoyl-[acp] + NADPH (R04534, EC 1.1.1.100). Catalysed by 3-oxoacyl-[acyl-carrier protein] reductase: fabG.
15) (3R)-3-Hydroxydecanoyl-[acyl-carrier protein] <=> trans-Dec-2-enoyl-[acp]. (3R)-3-Hydroxydecanoyl-[acyl-carrier protein] <=> trans-Dec-2-enoyl-[acp] + H2O (R04535, EC 4.2.1.59). Catalysed by 3-hydroxyacyl-[acyl-carrier-protein] dehydratase: fabZ.
16) trans-Dec-2-enoyl-[acp] <=> Decanoyl-[acp]. Decanoyl-[acp] + NAD+ <=> trans-Dec-2-enoyl-[acp] + NADH + H+ (R04961, EC 1.3.1.9). Catalysed by enoyl-[acyl-carrier protein] reductase / trans-2-enoyl-CoA reductase (NAD+): CPR_2045.
17) Decanoyl-[acp] + Malonyl-[acyl-carrier protein] <=> 3-Oxododecanoyl-[acp]. Decanoyl-[acp] + Malonyl-[acyl-carrier protein] <=> 3-Oxododecanoyl-[acp] + CO2 + Acyl-carrier protein (R04963, EC 2.3.1.179). Catalysed by 3-oxoacyl-[acyl-carrier-protein] synthase II: fabF.
18) 3-Oxododecanoyl-[acp] <=> (3R)-3-Hydroxydodecanoyl-[acyl-carrier protein]. (3R)-3-Hydroxydodecanoyl-[acyl-carrier protein] + NADP+ <=> 3-Oxododecanoyl-[acp] + NADPH + H+ (R04964, EC 1.1.1.100). Catalysed by 3-oxoacyl-[acyl-carrier protein] reductase: fabG.
19) (3R)-3-Hydroxydodecanoyl-[acyl-carrier protein] <=> trans-Dodec-2-enoyl-[acp]. (3R)-3-Hydroxydodecanoyl-[acyl-carrier protein] <=> trans-Dodec-2-enoyl-[acp] + H2O (R04965, EC 4.2.1.59). Catalysed by 3-hydroxyacyl-[acyl-carrier-protein] dehydratase: fabZ.
20) trans-Dodec-2-enoyl-[acp] <=> Dodecanoyl-[acyl-carrier protein]. Dodecanoyl-[acyl-carrier protein] + NAD+ <=> trans-Dodec-2-enoyl-[acp] + NADH + H+ (R04724, EC 1.3.1.9). Catalysed by enoyl-[acyl-carrier protein] reductase / trans-2-enoyl-CoA reductase (NAD+): CPR_2045.
21) Dodecanoyl-[acyl-carrier protein] + Malonyl-[acyl-carrier protein] <=> 3-Oxotetradecanoyl-[acp]. Dodecanoyl-[acyl-carrier protein] + Malonyl-[acyl-carrier protein] <=> 3-Oxotetradecanoyl-[acp] + CO2 + Acyl-carrier protein (R04726, EC 2.3.1.179). Catalysed by 3-oxoacyl-[acyl-carrier-protein] synthase II: fabF.
22) 3-Oxotetradecanoyl-[acp] <=> (3R)-3-Hydroxytetradecanoyl-[acyl-carrier protein]. (3R)-3-Hydroxytetradecanoyl-[acyl-carrier protein] + NADP+ <=> 3-Oxotetradecanoyl-[acp] + NADPH + H+ (R04566, EC 1.1.1.100). Catalysed by 3-oxoacyl-[acyl-carrier protein] reductase: fabG.
23) (3R)-3-Hydroxytetradecanoyl-[acyl-carrier protein] <=> trans-Tetradec-2-enoyl-[acp]. (3R)-3-Hydroxytetradecanoyl-[acyl-carrier protein] <=> trans-Tetradec-2-enoyl-[acp] + H2O (R04568, EC 4.2.1.59). Catalysed by 3-hydroxyacyl-[acyl-carrier-protein] dehydratase: fabZ.
24) trans-Tetradec-2-enoyl-[acp] <=> Tetradecanoyl-[acp]. Tetradecanoyl-[acp] + NAD+ <=> trans-Tetradec-2-enoyl-[acp] + NADH + H+ (R04966, EC 1.3.1.9). Catalysed by enoyl-[acyl-carrier protein] reductase / trans-2-enoyl-CoA reductase (NAD+): CPR_2045.
25) Tetradecanoyl-[acp] + Malonyl-[acyl-carrier protein] <=> 3-Oxohexadecanoyl-[acp]. Tetradecanoyl-[acp] + Malonyl-[acyl-carrier protein] <=> 3-Oxohexadecanoyl-[acp] + CO2 + Acyl-carrier protein (R04968, EC 2.3.1.179). Catalysed by 3-oxoacyl-[acyl-carrier-protein] synthase II: fabF.
26) 3-Oxohexadecanoyl-[acp] <=> (3R)-3-Hydroxypalmitoyl-[acyl-carrier protein]. (3R)-3-Hydroxypalmitoyl-[acyl-carrier protein] + NADP+ <=> 3-Oxohexadecanoyl-[acp] + NADPH + H+ (R04543, EC 1.1.1.100). Catalysed by 3-oxoacyl-[acyl-carrier protein] reductase: fabG.
27) (3R)-3-Hydroxypalmitoyl-[acyl-carrier protein] <=> trans-Hexadec-2-enoyl-[acp]. (3R)-3-Hydroxypalmitoyl-[acyl-carrier protein] <=> trans-Hexadec-2-enoyl-[acp] + H2O (R04544, EC 4.2.1.59). Catalysed by 3-hydroxyacyl-[acyl-carrier-protein] dehydratase: fabZ.
28) trans-Hexadec-2-enoyl-[acp] <=> Hexadecanoyl-[acp]. Hexadecanoyl-[acp] + NAD+ <=> trans-Hexadec-2-enoyl-[acp] + NADH + H+ (R04969, EC 1.3.1.9). Catalysed by enoyl-[acyl-carrier protein] reductase / trans-2-enoyl-CoA reductase (NAD+): CPR_2045.

Glycolysis (Embden-Meyerhof pathway), glucose => pyruvate (module M00001, complete in this genome)
1) alpha-D-Glucose <=> alpha-D-Glucose 6-phosphate. ATP + alpha-D-Glucose <=> ADP + alpha-D-Glucose 6-phosphate (R01786, EC 2.7.1.2). Catalysed by glucokinase: CPR_0098.
2) alpha-D-Glucose 6-phosphate <=> D-Fructose 6-phosphate (R13199, EC 5.3.1.9). Catalysed by glucose-6-phosphate isomerase: pgi (CPR_2252).
3) D-Fructose 6-phosphate <=> D-Fructose 1,6-bisphosphate. ATP + D-Fructose 6-phosphate <=> ADP + D-Fructose 1,6-bisphosphate (R00756, EC 2.7.1.11). Catalysed by 6-phosphofructokinase 1: pfkA (CPR_0341); ATP-dependent phosphofructokinase / diphosphate-dependent phosphofructokinase: CPR_1203, CPR_1446.
4) D-Fructose 1,6-bisphosphate <=> Glycerone phosphate + D-Glyceraldehyde 3-phosphate (R01068, EC 4.1.2.13). Catalysed by fructose-bisphosphate aldolase, class II: fba (CPR_1350).
5) Glycerone phosphate <=> D-Glyceraldehyde 3-phosphate. D-Glyceraldehyde 3-phosphate <=> Glycerone phosphate (R01015, EC 5.3.1.1). Catalysed by triosephosphate isomerase (TIM): tpiA (CPR_1299).
6) D-Glyceraldehyde 3-phosphate <=> 3-Phospho-D-glyceroyl phosphate. D-Glyceraldehyde 3-phosphate + Orthophosphate + NAD+ <=> 3-Phospho-D-glyceroyl phosphate + NADH + H+ (R01061, EC 1.2.1.12). Catalysed by glyceraldehyde 3-phosphate dehydrogenase (phosphorylating): gap (CPR_1301).
7) 3-Phospho-D-glyceroyl phosphate <=> 3-Phospho-D-glycerate. ATP + 3-Phospho-D-glycerate <=> ADP + 3-Phospho-D-glyceroyl phosphate (R01512, EC 2.7.2.3). Catalysed by phosphoglycerate kinase: pgk (CPR_1300).
8) 3-Phospho-D-glycerate <=> 2-Phospho-D-glycerate. 2-Phospho-D-glycerate <=> 3-Phospho-D-glycerate (R01518, EC 5.4.2.12). Catalysed by 2,3-bisphosphoglycerate-independent phosphoglycerate mutase: gpmI (CPR_1298).
9) 2-Phospho-D-glycerate <=> Phosphoenolpyruvate. 2-Phospho-D-glycerate <=> Phosphoenolpyruvate + H2O (R00658, EC 4.2.1.11). Catalysed by enolase 1/2/3: eno (CPR_1295).
10) Phosphoenolpyruvate <=> Pyruvate. ATP + Pyruvate <=> ADP + Phosphoenolpyruvate (R00200, EC 2.7.1.40). Catalysed by pyruvate kinase: pyk_1 (CPR_0342), CPR_1103, pyk (CPR_2116).

Cobalamin biosynthesis, cobyrinate a,c-diamide => cobalamin (module M00122, complete in this genome)
1) Cob(II)yrinate a,c diamide <=> Adenosyl cobyrinate a,c diamide. 2 ATP + 2 Cob(II)yrinate a,c diamide + [Reduced NADPH---hemoprotein reductase] <=> 2 Triphosphate + 2 Adenosyl cobyrinate a,c diamide + [Oxidized NADPH---hemoprotein reductase] (R12184, EC 2.5.1.17). Catalysed by cob(I)alamin adenosyltransferase: CPR_1875.
2) Adenosyl cobyrinate a,c diamide <=> Adenosyl cobyrinate hexaamide. Adenosyl cobyrinate a,c diamide + 4 L-Glutamine + 4 ATP + 4 H2O <=> Adenosyl cobyrinate hexaamide + 4 L-Glutamate + 4 Orthophosphate + 4 ADP (R05225, EC 6.3.5.10). Catalysed by adenosylcobyric acid synthase: cobQ (CPR_1119).
3) Adenosyl cobyrinate hexaamide <=> Adenosyl cobinamide. ATP + Adenosyl cobyrinate hexaamide + (R)-1-Aminopropan-2-ol <=> ADP + Orthophosphate + Adenosyl cobinamide (R07302, EC 6.3.1.10). Catalysed by adenosylcobinamide-phosphate synthase: cobD (CPR_1113).
4) Adenosyl cobinamide <=> Adenosyl cobinamide phosphate. Adenosyl cobinamide + ATP <=> Adenosyl cobinamide phosphate + ADP (R05221, EC 2.7.1.156). Catalysed by adenosylcobinamide kinase / adenosylcobinamide-phosphate guanylyltransferase: CPR_1109. Alternatively: Adenosyl cobinamide + GTP <=> Adenosyl cobinamide phosphate + GDP (R06558, EC 2.7.1.156). Catalysed by adenosylcobinamide kinase / adenosylcobinamide-phosphate guanylyltransferase: CPR_1109.
Alternative to steps 3-4: Adenosyl cobyrinate hexaamide <=> Adenosyl cobinamide phosphate. Adenosyl cobyrinate hexaamide + D-1-Aminopropan-2-ol O-phosphate + ATP <=> Adenosyl cobinamide phosphate + ADP + Orthophosphate (R06529, EC 6.3.1.10). Catalysed by adenosylcobinamide-phosphate synthase: cobD.
5) Adenosyl cobinamide phosphate <=> Adenosine-GDP-cobinamide. Adenosyl cobinamide phosphate + GTP <=> Adenosine-GDP-cobinamide + Diphosphate (R05222, EC 2.7.7.62). Catalysed by adenosylcobinamide kinase / adenosylcobinamide-phosphate guanylyltransferase: CPR_1109.
6) New starting compound: Dimethylbenzimidazole <=> N1-(5-Phospho-alpha-D-ribosyl)-5,6-dimethylbenzimidazole. Nicotinate D-ribonucleotide + Dimethylbenzimidazole <=> Nicotinate + N1-(5-Phospho-alpha-D-ribosyl)-5,6-dimethylbenzimidazole + H+ (R04148, EC 2.4.2.21). Catalysed by nicotinate-nucleotide--dimethylbenzimidazole phosphoribosyltransferase: cobT (CPR_1108).
7) N1-(5-Phospho-alpha-D-ribosyl)-5,6-dimethylbenzimidazole <=> alpha-Ribazole. N1-(5-Phospho-alpha-D-ribosyl)-5,6-dimethylbenzimidazole + H2O <=> alpha-Ribazole + Orthophosphate (R04594, EC 3.1.3.73). Catalysed by alpha-ribazole phosphatase: CPR_1112.
8) Adenosine-GDP-cobinamide + alpha-Ribazole <=> Cobamide coenzyme. Cobamide coenzyme + GMP <=> Adenosine-GDP-cobinamide + alpha-Ribazole (R05223, EC 2.7.8.26). Catalysed by adenosylcobinamide-GDP ribazoletransferase: cobS (CPR_1110).

Deoxyribonucleotide biosynthesis, ADP/GDP/CDP/UDP => dATP/dGTP/dCTP/dUTP (module M00053, complete in this genome)
1) ADP <=> dADP. dADP + Thioredoxin disulfide + H2O <=> Thioredoxin + ADP (R02017, EC 1.17.4.1). Catalysed by ribonucleoside-diphosphate reductase alpha chain: CPR_2356; ribonucleoside-diphosphate reductase beta chain: nrdB (CPR_2355).
2) dADP <=> dATP. ATP + dADP <=> ADP + dATP (R01137, EC 2.7.4.6). Catalysed by nucleoside-diphosphate kinase: CPR_1939.
3) New starting compound: GDP <=> dGDP. dGDP + Thioredoxin disulfide + H2O <=> GDP + Thioredoxin (R02019, EC 1.17.4.1). Catalysed by ribonucleoside-diphosphate reductase alpha chain: CPR_2356; ribonucleoside-diphosphate reductase beta chain: nrdB.
4) dGDP <=> dGTP. ATP + dGDP <=> ADP + dGTP (R01857, EC 2.7.4.6). Catalysed by nucleoside-diphosphate kinase: CPR_1939.
5) New starting compound: CDP <=> dCDP. dCDP + Thioredoxin disulfide + H2O <=> Thioredoxin + CDP (R02024, EC 1.17.4.1). Catalysed by ribonucleoside-diphosphate reductase alpha chain: CPR_2356; ribonucleoside-diphosphate reductase beta chain: nrdB.
6) dCDP <=> dCTP. ATP + dCDP <=> ADP + dCTP (R02326, EC 2.7.4.6). Catalysed by nucleoside-diphosphate kinase: CPR_1939.
7) New starting compound: UDP <=> dUDP. dUDP + Thioredoxin disulfide + H2O <=> Thioredoxin + UDP (R02018, EC 1.17.4.1). Catalysed by ribonucleoside-diphosphate reductase alpha chain: CPR_2356; ribonucleoside-diphosphate reductase beta chain: nrdB.
8) dUDP <=> dUTP. ATP + dUDP <=> ADP + dUTP (R02331, EC 2.7.4.6). Catalysed by nucleoside-diphosphate kinase: CPR_1939.

UDP-MurNAc biosynthesis, Fru-6P => UDP-MurNAc (module M00995, complete in this genome)
1) D-Fructose 6-phosphate <=> D-Glucosamine 6-phosphate. L-Glutamine + D-Fructose 6-phosphate <=> L-Glutamate + D-Glucosamine 6-phosphate (R00768, EC 2.6.1.16). Catalysed by glutamine---fructose-6-phosphate transaminase (isomerizing): glmS (CPR_2322).
2) D-Glucosamine 6-phosphate <=> alpha-D-Glucosamine 1-phosphate. alpha-D-Glucosamine 1-phosphate <=> D-Glucosamine 6-phosphate (R02060, EC 5.4.2.10). Catalysed by phosphoglucosamine mutase: glmM (CPR_2324).
3) alpha-D-Glucosamine 1-phosphate <=> N-Acetyl-alpha-D-glucosamine 1-phosphate. Acetyl-CoA + alpha-D-Glucosamine 1-phosphate <=> CoA + N-Acetyl-alpha-D-glucosamine 1-phosphate (R05332, EC 2.3.1.157). Catalysed by bifunctional UDP-N-acetylglucosamine pyrophosphorylase / glucosamine-1-phosphate N-acetyltransferase: glmU (CPR_2499).
4) N-Acetyl-alpha-D-glucosamine 1-phosphate <=> UDP-N-acetyl-alpha-D-glucosamine. UTP + N-Acetyl-alpha-D-glucosamine 1-phosphate <=> Diphosphate + UDP-N-acetyl-alpha-D-glucosamine (R00416, EC 2.7.7.23). Catalysed by bifunctional UDP-N-acetylglucosamine pyrophosphorylase / glucosamine-1-phosphate N-acetyltransferase: glmU.
5) UDP-N-acetyl-alpha-D-glucosamine <=> UDP-N-acetyl-3-(1-carboxyvinyl)-D-glucosamine. Phosphoenolpyruvate + UDP-N-acetyl-alpha-D-glucosamine <=> UDP-N-acetyl-3-(1-carboxyvinyl)-D-glucosamine + Orthophosphate (R00660, EC 2.5.1.7). Catalysed by UDP-N-acetylglucosamine 1-carboxyvinyltransferase: murA_1 (CPR_2159), murA_2 (CPR_2616).
6) UDP-N-acetyl-3-(1-carboxyvinyl)-D-glucosamine <=> UDP-N-acetylmuramate. UDP-N-acetylmuramate + NAD+ <=> UDP-N-acetyl-3-(1-carboxyvinyl)-D-glucosamine + NADH + H+ (R03191, EC 1.3.1.98). Catalysed by UDP-N-acetylmuramate dehydrogenase: murB (CPR_0334). Alternatively: UDP-N-acetylmuramate + NADP+ <=> UDP-N-acetyl-3-(1-carboxyvinyl)-D-glucosamine + NADPH + H+ (R03192, EC 1.3.1.98). Catalysed by UDP-N-acetylmuramate dehydrogenase: murB.

Guanine ribonucleotide biosynthesis, IMP => GDP,GTP (module M00050, complete in this genome)
1) IMP <=> Xanthosine 5'-phosphate. IMP + NAD+ + H2O <=> Xanthosine 5'-phosphate + NADH + H+ (R01130, EC 1.1.1.205). Catalysed by IMP dehydrogenase: guaB (CPR_2261).
2) Xanthosine 5'-phosphate <=> GMP. ATP + Xanthosine 5'-phosphate + Ammonia <=> AMP + Diphosphate + GMP (R01230, EC 6.3.5.2). Catalysed by GMP synthase (glutamine-hydrolysing): guaA (CPR_2260). Alternatively: ATP + Xanthosine 5'-phosphate + L-Glutamine + H2O <=> AMP + Diphosphate + GMP + L-Glutamate (R01231, EC 6.3.5.2). Catalysed by GMP synthase (glutamine-hydrolysing): guaA.
3) GMP <=> GDP. ATP + GMP <=> ADP + GDP (R00332, EC 2.7.4.8). Catalysed by guanylate kinase: gmk (CPR_1719).
4) GDP <=> GTP. ATP + GDP <=> ADP + GTP (R00330, EC 2.7.4.6). Catalysed by nucleoside-diphosphate kinase: CPR_1939.

Pyrimidine ribonucleotide biosynthesis, UMP => UDP/UTP,CDP/CTP (module M00052, complete in this genome)
1) UMP <=> UDP. ATP + UMP <=> ADP + UDP (R00158, EC 2.7.4.22). Catalysed by uridylate kinase: pyrH (CPR_1670).
2) UDP <=> UTP. ATP + UDP <=> ADP + UTP (R00156, EC 2.7.4.6). Catalysed by nucleoside-diphosphate kinase: CPR_1939.
3) UTP <=> CTP. ATP + UTP + Ammonia <=> ADP + Orthophosphate + CTP (R00571, EC 6.3.4.2). Catalysed by CTP synthase: pyrG (CPR_2182). Alternatively: ATP + UTP + L-Glutamine + H2O <=> ADP + Orthophosphate + CTP + L-Glutamate (R00573, EC 6.3.4.2). Catalysed by CTP synthase: pyrG.
4) CTP <=> CDP. ATP + CDP <=> ADP + CTP (R00570, EC 2.7.4.6). Catalysed by nucleoside-diphosphate kinase: CPR_1939.

NAD biosynthesis, aspartate => quinolinate => NAD (module M00115, complete in this genome)
1) L-Aspartate <=> Iminoaspartate. L-Aspartate + Oxygen <=> Iminoaspartate + Hydrogen peroxide (R00481, EC 1.4.3.16). Catalysed by L-aspartate oxidase: nadB (CPR_0377).
2) Iminoaspartate <=> Quinolinate. Quinolinate + 2 H2O + Orthophosphate <=> Iminoaspartate + Glycerone phosphate (R04292, EC 2.5.1.72). Catalysed by quinolinate synthase: nadA (CPR_0376).
3) Quinolinate <=> Nicotinate D-ribonucleotide. Nicotinate D-ribonucleotide + Diphosphate + CO2 <=> Quinolinate + 5-Phospho-alpha-D-ribose 1-diphosphate (R03348, EC 2.4.2.19). Catalysed by nicotinate-nucleotide pyrophosphorylase (carboxylating): nadC (CPR_0378).
4) Nicotinate D-ribonucleotide <=> Deamino-NAD+. ATP + Nicotinate D-ribonucleotide <=> Diphosphate + Deamino-NAD+ (R03005, EC 2.7.7.18). Catalysed by nicotinate-nucleotide adenylyltransferase: nadD (CPR_2092).
5) Deamino-NAD+ <=> NAD+. ATP + Deamino-NAD+ + L-Glutamine + H2O <=> AMP + Diphosphate + NAD+ + L-Glutamate (R00257, EC 6.3.5.1). Catalysed by NAD+ synthase (glutamine-hydrolysing): nadE (CPR_1130).

Pentose phosphate pathway, non-oxidative phase, fructose-6P => ribose-5P (module M00007, complete in this genome)
1) D-Fructose 6-phosphate + D-Glyceraldehyde 3-phosphate <=> D-Erythrose 4-phosphate + D-Xylulose 5-phosphate (R01067, EC 2.2.1.1). Catalysed by transketolase: CPR_0287, CPR_0288.
2) D-Erythrose 4-phosphate + D-Fructose 6-phosphate <=> Sedoheptulose 7-phosphate + D-Glyceraldehyde 3-phosphate. Sedoheptulose 7-phosphate + D-Glyceraldehyde 3-phosphate <=> D-Erythrose 4-phosphate + D-Fructose 6-phosphate (R08575, EC 2.2.1.2). Catalysed by transaldolase: CPR_0683.
3) Sedoheptulose 7-phosphate + D-Glyceraldehyde 3-phosphate <=> D-Ribose 5-phosphate + D-Xylulose 5-phosphate (R01641, EC 2.2.1.1). Catalysed by transketolase: CPR_0287, CPR_0288.
4) D-Xylulose 5-phosphate <=> D-Ribulose 5-phosphate. D-Ribulose 5-phosphate <=> D-Xylulose 5-phosphate (R01529, EC 5.1.3.1). Catalysed by ribulose-phosphate 3-epimerase: rpe (CPR_1707).
5) D-Ribulose 5-phosphate <=> D-Ribose 5-phosphate. D-Ribose 5-phosphate <=> D-Ribulose 5-phosphate (R01056, EC 5.3.1.6). Catalysed by ribose 5-phosphate isomerase B: rpiB (CPR_2173).

Coenzyme A biosynthesis, pantothenate => CoA (module M00120, complete in this genome)
1) Pantothenate <=> D-4'-Phosphopantothenate. ATP + Pantothenate <=> ADP + D-4'-Phosphopantothenate (R03018, EC 2.7.1.33). Catalysed by type III pantothenate kinase: CPR_2470.
2) D-4'-Phosphopantothenate <=> (R)-4'-Phosphopantothenoyl-L-cysteine. CTP + D-4'-Phosphopantothenate + L-Cysteine <=> CMP + Diphosphate + (R)-4'-Phosphopantothenoyl-L-cysteine (R04231, EC 6.3.2.5). Catalysed by phosphopantothenoylcysteine decarboxylase / phosphopantothenate---cysteine ligase: coaBC (CPR_1717).
3) (R)-4'-Phosphopantothenoyl-L-cysteine <=> Pantetheine 4'-phosphate. (R)-4'-Phosphopantothenoyl-L-cysteine <=> Pantetheine 4'-phosphate + CO2 (R03269, EC 4.1.1.36). Catalysed by phosphopantothenoylcysteine decarboxylase / phosphopantothenate---cysteine ligase: coaBC.
4) Pantetheine 4'-phosphate <=> Dephospho-CoA. ATP + Pantetheine 4'-phosphate <=> Diphosphate + Dephospho-CoA (R03035, EC 2.7.7.3). Catalysed by pantetheine-phosphate adenylyltransferase: coaD (CPR_1700).
5) Dephospho-CoA <=> CoA. ATP + Dephospho-CoA <=> ADP + CoA (R00130, EC 2.7.1.24). Catalysed by dephospho-CoA kinase: coaE (CPR_1961).

Adenine ribonucleotide biosynthesis, IMP => ADP,ATP (module M00049, complete in this genome)
1) IMP <=> N6-(1,2-Dicarboxyethyl)-AMP. GTP + IMP + L-Aspartate <=> GDP + Orthophosphate + N6-(1,2-Dicarboxyethyl)-AMP (R01135, EC 6.3.4.4). Catalysed by adenylosuccinate synthase: purA (CPR_2641).
2) N6-(1,2-Dicarboxyethyl)-AMP <=> AMP. N6-(1,2-Dicarboxyethyl)-AMP <=> Fumarate + AMP (R01083, EC 4.3.2.2). Catalysed by adenylosuccinate lyase: purB (CPR_1640).
3) AMP <=> ADP. ATP + AMP <=> 2 ADP (R00127, EC 2.7.4.3). Catalysed by adenylate kinase: adk (CPR_2378).
4) ADP <=> ATP. ATP + NDP <=> ADP + Nucleoside triphosphate (R00331, EC 2.7.4.6). Catalysed by nucleoside-diphosphate kinase: CPR_1939.

Polyamine biosynthesis, arginine => agmatine => putrescine => spermidine (module M00133, complete in this genome)
1) L-Arginine <=> Agmatine. L-Arginine <=> Agmatine + CO2 (R00566, EC 4.1.1.19). Catalysed by arginine decarboxylase: CPR_0514.
2) Agmatine <=> Putrescine. Agmatine + H2O <=> Putrescine + Urea (R01157, EC 3.5.3.11). Catalysed by agmatinase: speB (CPR_0516).
3) New starting compound: S-Adenosyl-L-methionine <=> S-Adenosylmethioninamine. S-Adenosyl-L-methionine + H+ <=> S-Adenosylmethioninamine + CO2 (R00178, EC 4.1.1.50). Catalysed by S-adenosylmethionine decarboxylase: speD (CPR_0513).
4) S-Adenosylmethioninamine + Putrescine <=> Spermidine. S-Adenosylmethioninamine + Putrescine <=> 5'-Methylthioadenosine + Spermidine (R01920, EC 2.5.1.16). Catalysed by spermidine synthase: speE (CPR_0515).

C1-unit interconversion, prokaryotes (module M00140, complete in this genome)
1) Tetrahydrofolate <=> 5,10-Methylenetetrahydrofolate. 5,10-Methylenetetrahydrofolate + Glycine + H2O <=> Tetrahydrofolate + L-Serine (R00945, EC 2.1.2.1). Catalysed by glycine hydroxymethyltransferase: glyA (CPR_1895).
2) 5,10-Methylenetetrahydrofolate <=> 5,10-Methenyltetrahydrofolate. 5,10-Methylenetetrahydrofolate + NADP+ <=> 5,10-Methenyltetrahydrofolate + NADPH (R01220, EC 1.5.1.5). Catalysed by methylenetetrahydrofolate dehydrogenase (NADP+) / methenyltetrahydrofolate cyclohydrolase: folD (CPR_1791).
3) 5,10-Methenyltetrahydrofolate <=> 10-Formyltetrahydrofolate. 5,10-Methenyltetrahydrofolate + H2O <=> 10-Formyltetrahydrofolate + H+ (R01655, EC 3.5.4.9). Catalysed by methylenetetrahydrofolate dehydrogenase (NADP+) / methenyltetrahydrofolate cyclohydrolase: folD; methenyltetrahydrofolate cyclohydrolase: CPR_1837.
4) 10-Formyltetrahydrofolate <=> Tetrahydrofolate. Tetrahydrofolate + Formate + ATP <=> ADP + Orthophosphate + 10-Formyltetrahydrofolate (R00943, EC 6.3.4.3). Catalysed by formate--tetrahydrofolate ligase: fhs (CPR_2471).

Galactose degradation, Leloir pathway, galactose => alpha-D-glucose-1P (module M00632, complete in this genome)
1) D-Galactose <=> alpha-D-Galactose (R10619, EC 5.1.3.3). Catalysed by aldose 1-epimerase: CPR_1344.
2) alpha-D-Galactose <=> alpha-D-Galactose 1-phosphate. ATP + alpha-D-Galactose <=> ADP + alpha-D-Galactose 1-phosphate (R01092, EC 2.7.1.6). Catalysed by galactokinase: galK (CPR_1345).
3) alpha-D-Galactose 1-phosphate + UDP-glucose <=> UDP-alpha-D-galactose + D-Glucose 1-phosphate. UDP-glucose + alpha-D-Galactose 1-phosphate <=> D-Glucose 1-phosphate + UDP-alpha-D-galactose (R00955, EC 2.7.7.12). Catalysed by UDPglucose--hexose-1-phosphate uridylyltransferase: CPR_1346.
4) UDP-alpha-D-galactose <=> UDP-glucose. UDP-glucose <=> UDP-alpha-D-galactose (R00291, EC 5.1.3.2). Catalysed by UDP-glucose 4-epimerase: galE_1 (CPR_0273), galE_2 (CPR_0468).

Fatty acid biosynthesis, initiation (module M00082, complete in this genome)
1) Acetyl-CoA <=> Malonyl-CoA. ATP + Acetyl-CoA + HCO3- <=> ADP + Orthophosphate + Malonyl-CoA (R00742, EC 6.4.1.2). Catalysed by acetyl-CoA carboxylase, biotin carboxylase subunit: accC (CPR_1142); acetyl-CoA carboxylase carboxyl transferase subunit alpha: accA (CPR_1144); acetyl-CoA carboxylase carboxyl transferase subunit beta: accD (CPR_1143); acetyl-CoA carboxylase biotin carboxyl carrier protein: accB (CPR_1140).
2) Malonyl-CoA <=> Malonyl-[acyl-carrier protein]. Malonyl-CoA + Acyl-carrier protein <=> CoA + Malonyl-[acyl-carrier protein] (R01626, EC 2.3.1.39). Catalysed by [acyl-carrier-protein] S-malonyltransferase: fabD (CPR_1137).
3) From the substrate of step 1: Acetyl-CoA <=> Acetyl-[acyl-carrier protein]. Reaction R01624. No gene is listed for this step.
4) Acetyl-[acyl-carrier protein] + Malonyl-[acyl-carrier protein] <=> Acetoacetyl-[acp]. Reaction R04355 (fabF), as in step 1 of module M00083.
Alternative to steps 3-4: Acetyl-CoA + Malonyl-[acyl-carrier protein] <=> Acetoacetyl-[acp]. Acetyl-CoA + Malonyl-[acyl-carrier protein] <=> Acetoacetyl-[acp] + CoA + CO2 (R10707, EC 2.3.1.180). Catalysed by 3-oxoacyl-[acyl-carrier-protein] synthase III: fabH (CPR_1136).

Glycogen biosynthesis, glucose-1P => glycogen/starch (module M00854, complete in this genome)
1) D-Glucose 1-phosphate <=> UDP-glucose. UTP + D-Glucose 1-phosphate <=> Diphosphate + UDP-glucose (R00289, EC 2.7.7.9). Catalysed by UTP--glucose-1-phosphate uridylyltransferase: galU (CPR_0465), galU_2 (CPR_0469).
2) UDP-glucose <=> Amylose. Reaction R00292. No gene is listed for this step.
3) From the substrate of step 1: D-Glucose 1-phosphate <=> ADP-glucose. ATP + D-Glucose 1-phosphate <=> Diphosphate + ADP-glucose (R00948, EC 2.7.7.27). Catalysed by glucose-1-phosphate adenylyltransferase: glgC (CPR_0086), glgD (CPR_0087).
4) ADP-glucose <=> Amylose. ADP-glucose + Amylose <=> ADP + Amylose (R02421, EC 2.4.1.21). Catalysed by starch synthase: CPR_0082.
5) Amylose <=> Starch (R02110, EC 2.4.1.18). Catalysed by 1,4-alpha-glucan branching enzyme: glgB_1 (CPR_0081), glgB (CPR_1559).

Thiamine salvage pathway, HMP/HET => TMP (module M00899, complete in this genome)
1) 5-(2-Hydroxyethyl)-4-methylthiazole <=> 4-Methyl-5-(2-phosphooxyethyl)thiazole. ATP + 5-(2-Hydroxyethyl)-4-methylthiazole <=> ADP + 4-Methyl-5-(2-phosphooxyethyl)thiazole (R04448, EC 2.7.1.50). Catalysed by hydroxyethylthiazole kinase: thiM (CPR_1337).
2) New starting compound: 4-Amino-5-hydroxymethyl-2-methylpyrimidine <=> 4-Amino-2-methyl-5-(phosphooxymethyl)pyrimidine. ATP + 4-Amino-5-hydroxymethyl-2-methylpyrimidine <=> ADP + 4-Amino-2-methyl-5-(phosphooxymethyl)pyrimidine (R03471, EC 2.7.1.49). Catalysed by hydroxymethylpyrimidine/phosphomethylpyrimidine kinase: thiD (CPR_1338).
3) 4-Amino-2-methyl-5-(phosphooxymethyl)pyrimidine <=> 4-Amino-5-hydroxymethyl-2-methylpyrimidine diphosphate. ATP + 4-Amino-2-methyl-5-(phosphooxymethyl)pyrimidine <=> ADP + 4-Amino-5-hydroxymethyl-2-methylpyrimidine diphosphate (R04509, EC 2.7.4.7). Catalysed by hydroxymethylpyrimidine/phosphomethylpyrimidine kinase: thiD.
4) 4-Amino-5-hydroxymethyl-2-methylpyrimidine diphosphate + 4-Methyl-5-(2-phosphooxyethyl)thiazole <=> Thiamin monophosphate. 4-Amino-5-hydroxymethyl-2-methylpyrimidine diphosphate + 4-Methyl-5-(2-phosphooxyethyl)thiazole <=> Diphosphate + Thiamin monophosphate (R03223, EC 2.5.1.3). Catalysed by thiamine-phosphate pyrophosphorylase: thiE (CPR_1336), CPR_1569.

Proline biosynthesis, glutamate => proline (module M00015, complete in this genome)
1) L-Glutamate <=> L-Glutamyl 5-phosphate. ATP + L-Glutamate <=> ADP + L-Glutamyl 5-phosphate (R00239, EC 2.7.2.11). Catalysed by glutamate 5-kinase: proB (CPR_2583).
2) L-Glutamyl 5-phosphate <=> L-Glutamate 5-semialdehyde. L-Glutamate 5-semialdehyde + Orthophosphate + NADP+ <=> L-Glutamyl 5-phosphate + NADPH + H+ (R03313, EC 1.2.1.41). Catalysed by glutamate-5-semialdehyde dehydrogenase: proA (CPR_2582).
3) L-Glutamate 5-semialdehyde <=> (S)-1-Pyrroline-5-carboxylate. L-Glutamate 5-semialdehyde <=> (S)-1-Pyrroline-5-carboxylate + H2O (R03314). Non-enzymatic.
4) (S)-1-Pyrroline-5-carboxylate <=> L-Proline. L-Proline + NADP+ <=> (S)-1-Pyrroline-5-carboxylate + NADPH + H+ (R01251, EC 1.5.1.2). Catalysed by pyrroline-5-carboxylate reductase: proC (CPR_2647).

Phosphatidylethanolamine (PE) biosynthesis, PA => PS => PE (module M00093, complete in this genome)
1) Phosphatidate <=> CDP-diacylglycerol. CTP + Phosphatidate <=> Diphosphate + CDP-diacylglycerol (R01799, EC 2.7.7.41). Catalysed by phosphatidate cytidylyltransferase: cdsA (CPR_1667).
